One subsystem of Achromobacter xylosoxidans NJ810_G1325 (cristalzucsd/Achromobacter_xylosoxidans), a genome-scale metabolic model of Achromobacter xylosoxidans: 19 reactions and 24 genes.
The model file names no subsystems; reactions are grouped by the subsystem or pathway that their identifiers have in BiGG, VMH, KEGG or MetaCyc, so a group may be only a fragment of its pathway.

reaction | equation | compartment | EC | gene rule | PMID
Fructose-bisphosphatase | D-Fructose 1,6-bisphosphate + H2O => Phosphate + D-Fructose 6-phosphate | cytoplasm | 3.1.3.11 | fig|85698.283.peg.4288 | -
Glucose-6-phosphate isomerase | D-Glucose 6-phosphate <=> D-Fructose 6-phosphate | cytoplasm | 5.3.1.9 | fig|85698.283.peg.3812 or fig|85698.283.peg.823 | -
Fructose 6-phosphate aldolase | D-Fructose 6-phosphate <=> Glyceraldehyde 3-phosphate + Dihydroxyacetone | cytoplasm | 4.1.2 | fig|85698.283.peg.3153 | -
Fructose-bisphosphate aldolase | D-Fructose 1,6-bisphosphate <=> Dihydroxyacetone phosphate + Glyceraldehyde 3-phosphate | cytoplasm | 4.1.2.13 | fig|85698.283.peg.1317 | -
Triose-phosphate isomerase | Dihydroxyacetone phosphate <=> Glyceraldehyde 3-phosphate | cytoplasm | 5.3.1.1 | fig|85698.283.peg.4750 | -
Glyceraldehyde-3-phosphate dehydrogenase | NAD+ + Glyceraldehyde 3-phosphate + Phosphate <=> 3-Phospho-D-glyceroyl phosphate + H+ + NADH | cytoplasm | 1.2.1.12, 1.2.1.59 | fig|85698.283.peg.1268 | -
Phosphoglycerate kinase | 3-Phospho-D-glycerate + ATP <=> 3-Phospho-D-glyceroyl phosphate + ADP | cytoplasm | 2.7.2.3 | fig|85698.283.peg.1269 | -
Glucose-1-phosphate adenylyltransferase | H+ + ATP + D-Glucose 1-phosphate => ADPglucose + Diphosphate | cytoplasm | 2.7.7.27 | - | -
Glycogen synthase (ADPGlc) | ADPglucose => H+ + ADP + Glycogen | cytoplasm | 2.4.1.21 | fig|85698.283.peg.3703 | -
1,4-alpha-glucan branching enzyme (glycogen -> bglycogen) | Glycogen => Branching glycogen | cytoplasm | 2.4.1.18 | fig|85698.283.peg.3706 | -
Glycogen debranching enzyme (bglycogen -> glycogen) | Branching glycogen => Glycogen | cytoplasm | 2.4.1.18 | fig|85698.283.peg.3706 | -
Glucose-1-phosphatase | D-Glucose 1-phosphate + H2O => Phosphate + D-Glucose | cytoplasm | 3.1.3.10 | - | -
Enolase | D-Glycerate 2-phosphate <=> Phosphoenolpyruvate + H2O | cytoplasm | 4.2.1.11 | fig|85698.283.peg.4526 or fig|85698.283.peg.2868 | -
Pyruvate kinase | Phosphoenolpyruvate + H+ + ADP => ATP + Pyruvate | cytoplasm | 2.7.1.40 | fig|85698.283.peg.5161 | -
Phosphoenolpyruvate synthase | ATP + H2O + Pyruvate => Phosphoenolpyruvate + 2 H+ + Phosphate + AMP | cytoplasm | 2.7.9.2 | fig|85698.283.peg.2039 or fig|85698.283.peg.1633 or fig|85698.283.peg.1889 | -
Pyruvate dehydrogenase | NAD+ + Pyruvate + CoA => Acetyl-CoA + NADH + CO2 | cytoplasm | 1.8.1.4, 1.2.1.51, 1.2.4.1, 2.3.1.12 | (fig|85698.283.peg.807 or fig|85698.283.peg.1714 or fig|85698.283.peg.1714 or fig|85698.283.peg.1938 or fig|85698.283.peg.1938) and fig|85698.283.peg.1939 and fig|85698.283.peg.1940 and fig|85698.283.peg.497 | -
Glucose-6-phosphate phosphatase | H2O + D-Glucose 6-phosphate => Phosphate + D-Glucose | cytoplasm | 3.1.3.9, 3.1.3.58 | fig|85698.283.peg.2799 | -
Glucose-1-phosphatase | H2O + D-Glucose 1-phosphate => D-Glucose + Phosphate | periplasm | 3.1.3.10 | - | -
Phosphoglycerate mutase | D-Glycerate 2-phosphate <=> 3-Phospho-D-glycerate | cytoplasm | 5.4.2.1, 5.4.2.11, 5.4.2.12 | fig|85698.283.peg.395 | -

Subsystem: Glycolysis / Gluconeogenesis